One subsystem of Model exported by TranSyT software (merlin-sysbio/kb_transyt), a genome-scale metabolic model of Escherichia coli str. K-12 substr. MG1655: 1584 reactions and 575 genes (part 3 of 7).
The model file names no subsystems; reactions are grouped by the subsystem or pathway that their identifiers have in BiGG, VMH, KEGG or MetaCyc, so a group may be only a fragment of its pathway.

reaction | equation | compartment | EC | gene rule | PMID
TO3001973 | ATP [internal] + Pyridoxol [external] + H2O [internal] -> H+ [internal] + Phosphate [internal] + ADP [internal] + Pyridoxol [internal] | several | - | btuC [b1711] and btuF [b0158] and btuD [b1709] | -
TO1000261 | L-Lyxulose [external] + H+ [external] -> H+ [internal] + L-Lyxulose [internal] | several | - | yihP [b3877] | -
TI0000116 | Methanol [internal] -> Methanol [external] | several | - | ompF [b0929] | -
TO3000233 | N-Acetyl-D-galactosamine 1-phosphate [external] + ATP [internal] + H2O [internal] -> H+ [internal] + N-Acetyl-D-galactosamine 1-phosphate [internal] + Phosphate [internal] + ADP [internal] | several | - | (ytfT [b4230] and ytfR [b4485] and yjfF [b4231] and ytfQ [b4227]) or (yphE [b2547] and yphF [b2548] and yphD [b2546]) | -
TI3000103 | ATP [internal] + H2O [internal] + phospho-heptosyl-phospho-heptosyl-heptosyl-kdo2-lipidA [internal] -> H+ [internal] + Phosphate [internal] + ADP [internal] + phospho-heptosyl-phospho-heptosyl-heptosyl-kdo2-lipidA [external] | several | - | (lptG [b4262] and lptF [b4261] and lptB [b3201]) or mdlB [b0449] or mdlA [b0448] or msbA [b0914] | -
TO0000232 | Neu5Ac [external] -> Neu5Ac [internal] | several | - | nanC [b4311] | -
TI3000101 | ATP [internal] + kdo2-lipid a [internal] + H2O [internal] -> H+ [internal] + kdo2-lipid a [external] + Phosphate [internal] + ADP [internal] | several | - | (lptG [b4262] and lptF [b4261] and lptB [b3201]) or mdlB [b0449] or mdlA [b0448] or msbA [b0914] | -
TI0002371 | D-Tagatose 1,6-biphosphate [internal] -> D-Tagatose 1,6-biphosphate [external] | several | - | ompF [b0929] | -
TO3000229 | ATP [internal] + D-Fructose [external] + H2O [internal] -> H+ [internal] + Phosphate [internal] + ADP [internal] + D-Fructose [internal] | several | - | (ytfT [b4230] and ytfR [b4485] and yjfF [b4231] and ytfQ [b4227]) or (yphE [b2547] and yphF [b2548] and yphD [b2546]) | -
TO3000222 | ATP [internal] + GLUM [external] + H2O [internal] -> H+ [internal] + Phosphate [internal] + ADP [internal] + GLUM [internal] | several | - | (ytfT [b4230] and ytfR [b4485] and yjfF [b4231] and ytfQ [b4227]) or (yphE [b2547] and yphF [b2548] and yphD [b2546]) | -
TO3000220 | ATP [internal] + N-Acetyl-D-chondrosamine [external] + H2O [internal] -> H+ [internal] + Phosphate [internal] + N-Acetyl-D-chondrosamine [internal] + ADP [internal] | several | - | (ytfT [b4230] and ytfR [b4485] and yjfF [b4231] and ytfQ [b4227]) or (yphE [b2547] and yphF [b2548] and yphD [b2546]) | -
TO3000221 | ATP [internal] + H2O [internal] + L-Fucose [external] -> H+ [internal] + ADP [internal] + Phosphate [internal] + L-Fucose [internal] | several | - | (xylF [b3566] and xylG [b3567] and xylH [b3568]) or (ytfT [b4230] and ytfR [b4485] and yjfF [b4231] and ytfQ [b4227]) or (yphE [b2547] and yphF [b2548] and yphD [b2546]) | -
TI0002361 | 4-Hydroxyphenylacetaldehyde [internal] -> 4-Hydroxyphenylacetaldehyde [external] | several | - | ompF [b0929] | -
TI3000100 | ATP [internal] + KDO(2)-lipid IV(A) with palmitoleoyl [internal] + H2O [internal] -> H+ [internal] + ADP [internal] + Phosphate [internal] + KDO(2)-lipid IV(A) with palmitoleoyl [external] | several | - | (lptG [b4262] and lptF [b4261] and lptB [b3201]) or mdlB [b0449] or mdlA [b0448] or msbA [b0914] | -
TO3000216 | ATP [internal] + Xylose [external] + H2O [internal] -> H+ [internal] + ADP [internal] + Phosphate [internal] + Xylose [internal] | several | - | (xylF [b3566] and xylG [b3567] and xylH [b3568]) or (ytfT [b4230] and ytfR [b4485] and yjfF [b4231] and ytfQ [b4227]) or (yphE [b2547] and yphF [b2548] and yphD [b2546]) | -
TO3000208 | ATP [internal] + H2O [internal] + L-Lyxulose [external] -> H+ [internal] + ADP [internal] + Phosphate [internal] + L-Lyxulose [internal] | several | - | (ytfT [b4230] and ytfR [b4485] and yjfF [b4231] and ytfQ [b4227]) or (yphE [b2547] and yphF [b2548] and yphD [b2546]) | -
TO1000232 | Neu5Ac [external] + H+ [external] -> H+ [internal] + Neu5Ac [internal] | several | - | yihP [b3877] | -
TI0001011 | Butanal [internal] -> Butanal [external] | several | - | ompF [b0929] | -
TO0000249 | Uridine [external] -> Uridine [internal] | several | - | yegT [b2098] or xapB [b2406] or nupG [b2964] or tsx [b0411] | -
TI0000168 | 2,3-Dihydroxybenzoate [internal] -> 2,3-Dihydroxybenzoate [external] | several | - | ompF [b0929] | -
TI0000169 | 3-Phosphoglycerate [internal] -> 3-Phosphoglycerate [external] | several | - | ompF [b0929] | -
TO3000204 | ATP [internal] + D-Lyxulose [external] + H2O [internal] -> H+ [internal] + D-Lyxulose [internal] + Phosphate [internal] + ADP [internal] | several | - | (ytfT [b4230] and ytfR [b4485] and yjfF [b4231] and ytfQ [b4227]) or (yphE [b2547] and yphF [b2548] and yphD [b2546]) | -
TO3000202 | ATP [internal] + H2O [internal] + N-Acetylmuramate [external] -> H+ [internal] + N-Acetylmuramate [internal] + ADP [internal] + Phosphate [internal] | several | - | (ytfT [b4230] and ytfR [b4485] and yjfF [b4231] and ytfQ [b4227]) or (yphE [b2547] and yphF [b2548] and yphD [b2546]) | -
TO3000203 | 5'-deoxyribose [external] + ATP [internal] + H2O [internal] -> 5'-deoxyribose [internal] + H+ [internal] + Phosphate [internal] + ADP [internal] | several | - | (ytfT [b4230] and ytfR [b4485] and yjfF [b4231] and ytfQ [b4227]) or (yphE [b2547] and yphF [b2548] and yphD [b2546]) | -
TO1100137 | Na+ [external] + Citrate [external] -> Citrate [internal] + Na+ [internal] | several | - | kgtP [b2587] | -
TR2900049 | Citrate [internal] + Succinate [external] <-> Succinate [internal] + Citrate [external] | several | - | ttdT [b3063] or citT [b0612] | -
TR1900015 | Succinate [external] + 2 H+ [external] <-> 2 H+ [internal] + Succinate [internal] | several | - | dctA [b3528] | -
TR1900009 | 3 H+ [internal] + Succinate [internal] <-> Succinate [external] + 3 H+ [external] | several | - | dcuC [b0621] | -
TR2900102 | S-Dihydroorotate [internal] + Succinate [external] <-> S-Dihydroorotate [external] + Succinate [internal] | several | - | dcuB [b4123] | -
TI0000036 | Succinate [internal] -> Succinate [external] | several | - | ompF [b0929] | -
TR2900110 | Succinate [internal] + Carbamoylphosphate [external] <-> Succinate [external] + Carbamoylphosphate [internal] | several | - | dcuB [b4123] | -
TR1000036 | Succinate [external] + H+ [external] <-> H+ [internal] + Succinate [internal] | several | - | dctA [b3528] or dcuC [b0621] | -
TR0000036 | Succinate [internal] <-> Succinate [external] | several | - | ompF [b0929] or phoE [b0241] or ompC [b2215] | -
TO1900016 | Succinate [external] + 2 H+ [external] -> 2 H+ [internal] + Succinate [internal] | several | - | dauA [b1206] or satP [b0010] | -
TR2000036 | Succinate [internal] + H+ [external] <-> H+ [internal] + Succinate [external] | several | - | yfcC [b2298] | -
TO1000036 | Succinate [external] + H+ [external] -> H+ [internal] + Succinate [internal] | several | - | dctA [b3528] or kgtP [b2587] or dcuD [b3227] or satP [b0010] or dcuC [b0621] | -
TR2900081 | L-Aspartate [external] + Succinate [internal] <-> Succinate [external] + L-Aspartate [internal] | several | - | dcuA [b4138] or dcuB [b4123] | -
TR2900059 | D-Malate [external] + Succinate [internal] <-> Succinate [external] + D-Malate [internal] | several | - | dcuB [b4123] | -
TR2900058 | Succinate [internal] + L-Malate [external] <-> Succinate [external] + L-Malate [internal] | several | - | dcuA [b4138] or dcuB [b4123] | -
TR2900056 | Succinate [internal] + Fumarate [external] <-> Succinate [external] + Fumarate [internal] | several | - | dcuA [b4138] or dcuB [b4123] | -
TR2900036 | Tartrate [internal] + Succinate [external] <-> Tartrate [external] + Succinate [internal] | several | - | ttdT [b3063] or citT [b0612] or dcuB [b4123] | -
TR1100036 | Succinate [external] + Na+ [external] <-> Succinate [internal] + Na+ [internal] | several | - | dctA [b3528] | -
TO1100666 | Na+ [external] + Tartrate [external] -> Tartrate [internal] + Na+ [internal] | several | - | yfaV [b2246] | -
TO1000666 | Tartrate [external] + H+ [external] -> H+ [internal] + Tartrate [internal] | several | - | yfaV [b2246] | -
TO1100036 | Succinate [external] + Na+ [external] -> Succinate [internal] + Na+ [internal] | several | - | dctA [b3528] or kgtP [b2587] | -
TR0000106 | Fumarate [internal] <-> Fumarate [external] | several | - | ompF [b0929] or phoE [b0241] or ompC [b2215] | -
TO1100106 | Na+ [external] + Fumarate [external] -> Na+ [internal] + Fumarate [internal] | several | - | dctA [b3528] or kgtP [b2587] | -
TR2000106 | Fumarate [internal] + H+ [external] <-> H+ [internal] + Fumarate [external] | several | - | yfcC [b2298] | -
TR1900013 | Fumarate [external] + 2 H+ [external] <-> 2 H+ [internal] + Fumarate [internal] | several | - | dctA [b3528] | -
TR1900008 | Fumarate [external] + 3 H+ [external] <-> 3 H+ [internal] + Fumarate [internal] | several | - | dcuC [b0621] | -
TR1100106 | Na+ [external] + Fumarate [external] <-> Na+ [internal] + Fumarate [internal] | several | - | dctA [b3528] | -
TR2900107 | Carbamoylphosphate [external] + Fumarate [internal] <-> Carbamoylphosphate [internal] + Fumarate [external] | several | - | dcuB [b4123] | -
TR2900105 | S-Dihydroorotate [internal] + Fumarate [external] <-> S-Dihydroorotate [external] + Fumarate [internal] | several | - | dcuB [b4123] | -
TR1000106 | Fumarate [external] + H+ [external] <-> H+ [internal] + Fumarate [internal] | several | - | dctA [b3528] or dcuC [b0621] | -
TR2900082 | L-Aspartate [internal] + Fumarate [external] <-> L-Aspartate [external] + Fumarate [internal] | several | - | dcuA [b4138] or dcuB [b4123] | -
TR2918327 | L-Aspartate [external] + L-Glutamate [internal] <-> L-Glutamate [external] + L-Aspartate [internal] | several | - | ycaM [b0899] | -
TR1900019 | 2 Na+ [external] + L-Glutamate [external] <-> 2 Na+ [internal] + L-Glutamate [internal] | several | - | gltS [b3653] | -
TI0000023 | L-Glutamate [internal] -> L-Glutamate [external] | several | - | yedA [b1959] or ompF [b0929] or lysO [b0874] or ychE [b1242] or yddG [b1473] | -
TR1000023 | L-Glutamate [external] + H+ [external] <-> H+ [internal] + L-Glutamate [internal] | several | - | ansP [b1453] | -
TI2000023 | L-Glutamate [internal] + H+ [external] -> H+ [internal] + L-Glutamate [external] | several | - | rhtC [b3823] | -
TO1900025 | L-Glutamate [external] + 2 H+ [external] -> 2 H+ [internal] + L-Glutamate [internal] | several | - | gltP [b4077] | -
TR0000023 | L-Glutamate [external] <-> L-Glutamate [internal] | several | - | ompF [b0929] or phoE [b0241] or ompC [b2215] | -
TR2000023 | L-Glutamate [internal] + H+ [external] <-> H+ [internal] + L-Glutamate [external] | several | - | yahN [b0328] or gadC [b1492] | -
TO3000411 | ATP [internal] + L-Glutamate [external] + H2O [internal] -> H+ [internal] + ADP [internal] + Phosphate [internal] + L-Glutamate [internal] | several | - | gltI [b0655] and gltJ [b0654] and gltK [b0653] and gltL [b0652] | -
TR2900052 | GABA [external] + L-Glutamate [internal] <-> GABA [internal] + L-Glutamate [external] | several | - | ycaM [b0899] | -
TO1000023 | L-Glutamate [external] + H+ [external] -> H+ [internal] + L-Glutamate [internal] | several | - | gltP [b4077] or cyuP [b3110] or yqeG [b2845] or yhjV [b3539] or ybaT [b0486] | -
TR1100023 | Na+ [external] + L-Glutamate [external] <-> Na+ [internal] + L-Glutamate [internal] | several | - | gltS [b3653] | -
TI2903733 | GABA [external] + L-Glutamate [internal] -> GABA [internal] + L-Glutamate [external] | several | - | gadC [b1492] | -
TO2903022 | GABA [internal] + L-Glutamate [external] -> GABA [external] + L-Glutamate [internal] | several | - | gadC [b1492] | -
TR2900050 | GABA [external] + D-Glutamate [internal] <-> GABA [internal] + D-Glutamate [external] | several | - | ycaM [b0899] | -
TR1100186 | D-Glutamate [external] + Na+ [external] <-> D-Glutamate [internal] + Na+ [internal] | several | - | gltS [b3653] | -
TR2918325 | L-Aspartate [external] + D-Glutamate [internal] <-> D-Glutamate [external] + L-Aspartate [internal] | several | - | ycaM [b0899] | -
TR1900011 | L-Aspartate [external] + 2 H+ [external] <-> 2 H+ [internal] + L-Aspartate [internal] | several | - | dctA [b3528] | -
TI2000041 | L-Aspartate [internal] + H+ [external] -> L-Aspartate [external] + H+ [internal] | several | - | rhtC [b3823] | -
TR2900109 | L-Aspartate [internal] + Carbamoylphosphate [external] <-> L-Aspartate [external] + Carbamoylphosphate [internal] | several | - | dcuB [b4123] | -
TR2900116 | S-Dihydroorotate [external] + L-Aspartate [internal] <-> L-Aspartate [external] + S-Dihydroorotate [internal] | several | - | dcuB [b4123] | -
TR1000041 | L-Aspartate [external] + H+ [external] <-> H+ [internal] + L-Aspartate [internal] | several | - | dctA [b3528] or dcuC [b0621] or ansP [b1453] | -
TI0000041 | L-Aspartate [internal] -> L-Aspartate [external] | several | - | yedA [b1959] or ompF [b0929] or lysO [b0874] or ychE [b1242] or yddG [b1473] | -
TO1900022 | L-Aspartate [external] + 2 H+ [external] -> 2 H+ [internal] + L-Aspartate [internal] | several | - | gltP [b4077] or dauA [b1206] | -
TR0000041 | L-Aspartate [external] <-> L-Aspartate [internal] | several | - | ompF [b0929] or phoE [b0241] or ompC [b2215] | -
TR2000041 | L-Aspartate [internal] + H+ [external] <-> L-Aspartate [external] + H+ [internal] | several | - | yahN [b0328] or yfcC [b2298] | -
TO1000041 | L-Aspartate [external] + H+ [external] -> H+ [internal] + L-Aspartate [internal] | several | - | gltP [b4077] or cyuP [b3110] or yqeG [b2845] or yhjV [b3539] or kgtP [b2587] or dcuD [b3227] or dcuC [b0621] or ybaT [b0486] | -
TR2900029 | L-Aspartate [external] + L-Alanine [internal] <-> L-Aspartate [internal] + L-Alanine [external] | several | - | ybjL [b0847] or yidE [b3685] | -
TR1000035 | L-Alanine [external] + H+ [external] <-> H+ [internal] + L-Alanine [internal] | several | - | cycA [b4208] or ansP [b1453] or aroP [b0112] | -
TI0000035 | L-Alanine [internal] -> L-Alanine [external] | several | - | ytfF [b4210] or yedA [b1959] or alaE [b2670] or ompF [b0929] or lysO [b0874] or ychE [b1242] or yddG [b1473] | -
TR0000035 | L-Alanine [internal] <-> L-Alanine [external] | several | - | ompF [b0929] or phoE [b0241] or ompC [b2215] | -
TR2000035 | L-Alanine [internal] + H+ [external] <-> H+ [internal] + L-Alanine [external] | several | - | yahN [b0328] | -
TO1000035 | L-Alanine [external] + H+ [external] -> H+ [internal] + L-Alanine [internal] | several | - | yaaJ [b0007] or cyuP [b3110] or cycA [b4208] or yqeG [b2845] or yhjV [b3539] or ybaT [b0486] | -
TI2000035 | L-Alanine [internal] + H+ [external] -> H+ [internal] + L-Alanine [external] | several | - | rhtC [b3823] | -
TO3001303 | ATP [internal] + L-Alanine [external] + H2O [internal] -> H+ [internal] + Phosphate [internal] + ADP [internal] + L-Alanine [internal] | several | - | (hisP [b2306] and hisM [b2307] and artQ [b0862] and artJ [b0860]) or (livM [b3456] and livH [b3457] and livK [b3458] and livF [b3454] and livG [b3455]) | -
TO1100035 | Na+ [external] + L-Alanine [external] -> Na+ [internal] + L-Alanine [internal] | several | - | yaaJ [b0007] | -
TR1100041 | L-Aspartate [external] + Na+ [external] <-> L-Aspartate [internal] + Na+ [internal] | several | - | dctA [b3528] | -
TO3000408 | L-Aspartate [external] + ATP [internal] + H2O [internal] -> H+ [internal] + Phosphate [internal] + L-Aspartate [internal] + ADP [internal] | several | - | gltI [b0655] and gltJ [b0654] and gltK [b0653] and gltL [b0652] | -
TO1100041 | L-Aspartate [external] + Na+ [external] -> L-Aspartate [internal] + Na+ [internal] | several | - | gltP [b4077] or kgtP [b2587] | -
TR2900104 | S-Dihydroorotate [internal] + Carbamoylphosphate [external] <-> S-Dihydroorotate [external] + Carbamoylphosphate [internal] | several | - | dcuB [b4123] | -
TR0000146 | Carbamoylphosphate [internal] <-> Carbamoylphosphate [external] | several | - | ompF [b0929] or phoE [b0241] or ompC [b2215] | -
TR2900108 | Carbamoylphosphate [external] + L-Malate [internal] <-> Carbamoylphosphate [internal] + L-Malate [external] | several | - | dcuB [b4123] | -
TO1100130 | Na+ [external] + L-Malate [external] -> Na+ [internal] + L-Malate [internal] | several | - | dctA [b3528] or kgtP [b2587] | -
TR1900014 | L-Malate [external] + 2 H+ [external] <-> 2 H+ [internal] + L-Malate [internal] | several | - | dctA [b3528] | -
TR2000130 | L-Malate [internal] + H+ [external] <-> H+ [internal] + L-Malate [external] | several | - | yfcC [b2298] | -
TR1100130 | Na+ [external] + L-Malate [external] <-> Na+ [internal] + L-Malate [internal] | several | - | dctA [b3528] | -
TR2900115 | S-Dihydroorotate [external] + L-Malate [internal] <-> S-Dihydroorotate [internal] + L-Malate [external] | several | - | dcuB [b4123] | -
TR1000130 | L-Malate [external] + H+ [external] <-> H+ [internal] + L-Malate [internal] | several | - | dctA [b3528] or dcuC [b0621] | -
TR2900062 | Fumarate [internal] + L-Malate [external] <-> L-Malate [internal] + Fumarate [external] | several | - | dcuB [b4123] | -
TO1900023 | Fumarate [external] + 2 H+ [external] -> 2 H+ [internal] + Fumarate [internal] | several | - | dauA [b1206] | -
TR2900063 | D-Malate [external] + Fumarate [internal] <-> Fumarate [external] + D-Malate [internal] | several | - | dcuB [b4123] | -
TO1000106 | Fumarate [external] + H+ [external] -> H+ [internal] + Fumarate [internal] | several | - | dauA [b1206] or dctA [b3528] or kgtP [b2587] or dcuD [b3227] or dcuC [b0621] | -
TI0000106 | Fumarate [internal] -> Fumarate [external] | several | - | ompF [b0929] | -
TR1000386 | D-Malate [external] + H+ [external] <-> H+ [internal] + D-Malate [internal] | several | - | dctA [b3528] or dcuC [b0621] | -
TR1900017 | D-Malate [external] + 2 H+ [external] <-> 2 H+ [internal] + D-Malate [internal] | several | - | dctA [b3528] | -
TR2900112 | Carbamoylphosphate [external] + D-Malate [internal] <-> D-Malate [external] + Carbamoylphosphate [internal] | several | - | dcuB [b4123] | -
TI0000146 | Carbamoylphosphate [internal] -> Carbamoylphosphate [external] | several | - | ompF [b0929] | -
TO1000386 | D-Malate [external] + H+ [external] -> H+ [internal] + D-Malate [internal] | several | - | dctA [b3528] or kgtP [b2587] or dcuD [b3227] or dcuC [b0621] | -
TR2900118 | S-Dihydroorotate [external] + D-Malate [internal] <-> S-Dihydroorotate [internal] + D-Malate [external] | several | - | dcuB [b4123] | -
TO1100386 | D-Malate [external] + Na+ [external] -> Na+ [internal] + D-Malate [internal] | several | - | dctA [b3528] or kgtP [b2587] | -
TR1100386 | D-Malate [external] + Na+ [external] <-> Na+ [internal] + D-Malate [internal] | several | - | dctA [b3528] | -
TR2000386 | H+ [external] + D-Malate [internal] <-> H+ [internal] + D-Malate [external] | several | - | yfcC [b2298] | -
TO1000130 | L-Malate [external] + H+ [external] -> H+ [internal] + L-Malate [internal] | several | - | dctA [b3528] or kgtP [b2587] or dcuD [b3227] or dcuC [b0621] | -
TO1100186 | D-Glutamate [external] + Na+ [external] -> D-Glutamate [internal] + Na+ [internal] | several | - | gltP [b4077] or gltS [b3653] | -
TR0000186 | D-Glutamate [external] <-> D-Glutamate [internal] | several | - | ompF [b0929] or phoE [b0241] or ompC [b2215] | -
TR2000186 | D-Glutamate [internal] + H+ [external] <-> H+ [internal] + D-Glutamate [external] | several | - | yahN [b0328] or gadC [b1492] | -
TO3000409 | ATP [internal] + D-Glutamate [external] + H2O [internal] -> D-Glutamate [internal] + H+ [internal] + Phosphate [internal] + ADP [internal] | several | - | gltI [b0655] and gltJ [b0654] and gltK [b0653] and gltL [b0652] | -
TR1000186 | D-Glutamate [external] + H+ [external] <-> D-Glutamate [internal] + H+ [internal] | several | - | ansP [b1453] | -
TI2000186 | D-Glutamate [internal] + H+ [external] -> H+ [internal] + D-Glutamate [external] | several | - | rhtC [b3823] | -
TO2903021 | GABA [internal] + D-Glutamate [external] -> D-Glutamate [internal] + GABA [external] | several | - | gadC [b1492] | -
TI2903732 | D-Glutamate [internal] + GABA [external] -> D-Glutamate [external] + GABA [internal] | several | - | gadC [b1492] | -
TO1000186 | D-Glutamate [external] + H+ [external] -> D-Glutamate [internal] + H+ [internal] | several | - | gltP [b4077] or cyuP [b3110] or yqeG [b2845] or yhjV [b3539] or ybaT [b0486] | -
TI0000186 | D-Glutamate [internal] -> D-Glutamate [external] | several | - | yedA [b1959] or ompF [b0929] or ychE [b1242] or yddG [b1473] | -
TR1000281 | GABA [external] + H+ [external] <-> H+ [internal] + GABA [internal] | several | - | gabP [b2663] | -
TO1000281 | GABA [external] + H+ [external] -> H+ [internal] + GABA [internal] | several | - | mmuP [b0260] or lysP [b2156] or gabP [b2663] | -
TO1100023 | Na+ [external] + L-Glutamate [external] -> Na+ [internal] + L-Glutamate [internal] | several | - | gltP [b4077] or gltS [b3653] | -
TO1000137 | Citrate [external] + H+ [external] -> Citrate [internal] + H+ [internal] | several | - | kgtP [b2587] | -
TI0000430 | PACT [internal] -> PACT [external] | several | - | ompF [b0929] | -
TR0000430 | PACT [internal] <-> PACT [external] | several | - | ompF [b0929] or phoE [b0241] or ompC [b2215] | -
TO1100430 | Na+ [external] + PACT [external] -> Na+ [internal] + PACT [internal] | several | - | actP [b4067] | -
TI2000430 | PACT [internal] + H+ [external] -> H+ [internal] + PACT [external] | several | - | yfdV [b2372] | -
TI0002611 | N-Acetyl-D-glucosamine1-phosphate [internal] -> N-Acetyl-D-glucosamine1-phosphate [external] | several | - | ompF [b0929] | -
TO1002611 | N-Acetyl-D-glucosamine1-phosphate [external] + H+ [external] -> H+ [internal] + N-Acetyl-D-glucosamine1-phosphate [internal] | several | - | yihP [b3877] | -
TR0002611 | N-Acetyl-D-glucosamine1-phosphate [internal] <-> N-Acetyl-D-glucosamine1-phosphate [external] | several | - | ompF [b0929] or phoE [b0241] or ompC [b2215] | -
TO3000161 | ATP [internal] + N-Acetyl-D-glucosamine1-phosphate [external] + H2O [internal] -> H+ [internal] + Phosphate [internal] + ADP [internal] + N-Acetyl-D-glucosamine1-phosphate [internal] | several | - | (ytfT [b4230] and ytfR [b4485] and yjfF [b4231] and ytfQ [b4227]) or (yphE [b2547] and yphF [b2548] and yphD [b2546]) | -
TO1102611 | Na+ [external] + N-Acetyl-D-glucosamine1-phosphate [external] -> Na+ [internal] + N-Acetyl-D-glucosamine1-phosphate [internal] | several | - | yihP [b3877] or yidK [b3679] | -
TR0004089 | Rifampin [external] <-> Rifampin [internal] | several | - | ompF [b0929] or ompC [b2215] | -
TI2004089 | Rifampin [internal] + H+ [external] -> H+ [internal] + Rifampin [external] | several | - | (acrA [b0463] and cusC [b0572] and acrB [b0462]) or (acrA [b0463] and acrB [b0462]) or (acrA [b0463] and acrF [b3266]) | -
TO3001714 | ATP [internal] + Rifampin [external] + H2O [internal] -> H+ [internal] + ADP [internal] + Phosphate [internal] + Rifampin [internal] | several | - | msbA [b0914] | -
TI3000945 | ATP [internal] + H2O [internal] + Rifampin [internal] -> H+ [internal] + Phosphate [internal] + ADP [internal] + Rifampin [external] | several | - | msbA [b0914] | -
TO0004089 | Rifampin [external] -> Rifampin [internal] | several | - | lamB [b4036] | -
TO3000831 | ATP [internal] + Fe(III)dicitrate [external] + H2O [internal] -> H+ [internal] + Fe(III)dicitrate [internal] + ADP [internal] + Phosphate [internal] | several | - | fecE [b4287] and fecB [b4290] and fecC [b4289] and fecD [b4288] | -
TI0003725 | Fe(III)dicitrate [internal] -> Fe(III)dicitrate [external] | several | - | entS [b0591] | -
TO9900004 | H+ [internal] + Fe(III)dicitrate [external] -> H+ [internal] + Fe(III)dicitrate [internal] | several | - | (exbD [b3005] and exbB [b3006]) or fecA [b4291] or tonB [b1252] | -
TI0011574 | Molybdate [internal] -> Molybdate [external] | several | - | mscL [b3291] or mscS [b2924] or ompF [b0929] or mscM [b4159] or mscK [b0465] | -
TO3000788 | Molybdate [external] + ATP [internal] + H2O [internal] -> Molybdate [internal] + H+ [internal] + ADP [internal] + Phosphate [internal] | several | - | (sbp [b3917] and cysA [b2422] and cysW [b2423] and cysU [b2424] and cysP [b2425]) or (modC [b0765] and modB [b0764] and modA [b0763]) | -
TZ2900077 | 2 Molybdate [internal] + H+ [external] -> H+ [internal] + 2 Molybdate [external] | several | - | clcA [b0155] | -
TR0011574 | Molybdate [internal] <-> Molybdate [external] | several | - | hscA [b2526] or ompA [b0957] or yneE [b1520] or ompF [b0929] or phoE [b0241] or ompC [b2215] or dnaK [b0014] | -
TO0011574 | Molybdate [external] -> Molybdate [internal] | several | - | mscL [b3291] or ompF [b0929] or phoE [b0241] or ompC [b2215] or yicG [b3646] or lamB [b4036] or nanC [b4311] or yadS [b0157] | -
TO1011574 | Molybdate [external] + H+ [external] -> Molybdate [internal] + H+ [internal] | several | - | yfbS [b2292] | -
TO1111574 | Molybdate [external] + Na+ [external] -> Molybdate [internal] + Na+ [internal] | several | - | yfbS [b2292] | -
TZ3101378 | Hg2+ [external] + H+ [internal] + ATP [internal] + H2O [internal] -> Hg2+ [internal] + Phosphate [internal] + ADP [internal] + 2 H+ [external] | several | - | zntA [b3469] | -
TI2000531 | Hg2+ [internal] + H+ [external] -> H+ [internal] + Hg2+ [external] | several | - | fieF [b3915] | -
TR0000531 | Hg2+ [internal] <-> Hg2+ [external] | several | - | ybhM [b0787] or hscA [b2526] or pppA [b2972] or ompF [b0929] or phoE [b0241] or ompC [b2215] or dnaK [b0014] or yccA [b0970] | -
TO0000531 | Hg2+ [external] -> Hg2+ [internal] | several | - | mscL [b3291] or ompF [b0929] or yicG [b3646] or lamB [b4036] or yadS [b0157] | -
TI3000006 | Hg2+ [internal] + ATP [internal] + H2O [internal] -> Hg2+ [external] + H+ [internal] + Phosphate [internal] + ADP [internal] | several | - | ybbP [b0496] and ybbA [b0495] | -
TI0000531 | Hg2+ [internal] -> Hg2+ [external] | several | - | mscL [b3291] or mscS [b2924] or ompF [b0929] or mscM [b4159] or mscK [b0465] | -
TZ2900138 | Hg2+ [internal] + H+ [external] + K+ [external] -> Hg2+ [external] + H+ [internal] + K+ [internal] | several | - | fieF [b3915] | -
TZ3101373 | ATP [internal] + H2O [internal] + Cu2+ [internal] + H+ [external] -> 2 H+ [internal] + ADP [internal] + Phosphate [internal] + Cu2+ [external] | several | - | copA [b0484] | -
TR0000058 | Cu2+ [internal] <-> Cu2+ [external] | several | - | ybhM [b0787] or hscA [b2526] or pppA [b2972] or ompF [b0929] or phoE [b0241] or ompC [b2215] or dnaK [b0014] or yccA [b0970] | -
TO0000058 | Cu2+ [external] -> Cu2+ [internal] | several | - | mscL [b3291] or zupT [b3040] or ompF [b0929] or yicG [b3646] or lamB [b4036] or yadS [b0157] | -
TI0000058 | Cu2+ [internal] -> Cu2+ [external] | several | - | mscL [b3291] or mscS [b2924] or ompF [b0929] or mscM [b4159] or mscK [b0465] | -
TI3000016 | ATP [internal] + Cu2+ [internal] + H2O [internal] -> H+ [internal] + Phosphate [internal] + ADP [internal] + Cu2+ [external] | several | - | ybbP [b0496] and ybbA [b0495] | -
TI2000504 | H+ [external] + LL-2,6-Diaminopimelate [internal] -> H+ [internal] + LL-2,6-Diaminopimelate [external] | several | - | rhtC [b3823] | -
TR0000504 | LL-2,6-Diaminopimelate [internal] <-> LL-2,6-Diaminopimelate [external] | several | - | ompF [b0929] or phoE [b0241] or ompC [b2215] | -
TR2000504 | H+ [external] + LL-2,6-Diaminopimelate [internal] <-> H+ [internal] + LL-2,6-Diaminopimelate [external] | several | - | yahN [b0328] | -
TR1000504 | LL-2,6-Diaminopimelate [external] + H+ [external] <-> H+ [internal] + LL-2,6-Diaminopimelate [internal] | several | - | ansP [b1453] | -
TI0000504 | LL-2,6-Diaminopimelate [internal] -> LL-2,6-Diaminopimelate [external] | several | - | yedA [b1959] or ompF [b0929] or lysO [b0874] or ychE [b1242] or yddG [b1473] | -
TO1000504 | LL-2,6-Diaminopimelate [external] + H+ [external] -> H+ [internal] + LL-2,6-Diaminopimelate [internal] | several | - | cyuP [b3110] or yqeG [b2845] or yhjV [b3539] or ybaT [b0486] | -
TI0000421 | Triphosphate [internal] -> Triphosphate [external] | several | - | mscL [b3291] or mscS [b2924] or ompF [b0929] or mscM [b4159] or mscK [b0465] | -
TO1000421 | Triphosphate [external] + H+ [external] -> H+ [internal] + Triphosphate [internal] | several | - | yfbS [b2292] | -
TR0000421 | Triphosphate [internal] <-> Triphosphate [external] | several | - | hscA [b2526] or ompA [b0957] or yneE [b1520] or ompF [b0929] or phoE [b0241] or ompC [b2215] or dnaK [b0014] | -
TO0000421 | Triphosphate [external] -> Triphosphate [internal] | several | - | mscL [b3291] or ompF [b0929] or phoE [b0241] or ompC [b2215] or yicG [b3646] or lamB [b4036] or nanC [b4311] or yadS [b0157] | -
TZ2900107 | 2 Triphosphate [internal] + H+ [external] -> H+ [internal] + 2 Triphosphate [external] | several | - | clcA [b0155] | -
TO1100421 | Na+ [external] + Triphosphate [external] -> Triphosphate [internal] + Na+ [internal] | several | - | yfbS [b2292] | -
TR1000381 | L-Cystine [external] + H+ [external] <-> H+ [internal] + L-Cystine [internal] | several | - | tcyP [b1729] | -
TI0000381 | L-Cystine [internal] -> L-Cystine [external] | several | - | yedA [b1959] or ompF [b0929] or yijE [b3943] or ychE [b1242] or yddG [b1473] | -
TO1000381 | L-Cystine [external] + H+ [external] -> H+ [internal] + L-Cystine [internal] | several | - | cyuP [b3110] or tcyP [b1729] or yqeG [b2845] or yhjV [b3539] or ybaT [b0486] | -
TI2000381 | H+ [external] + L-Cystine [internal] -> H+ [internal] + L-Cystine [external] | several | - | rhtC [b3823] | -
TO1100381 | Na+ [external] + L-Cystine [external] -> Na+ [internal] + L-Cystine [internal] | several | - | tcyP [b1729] | -
TR1100381 | Na+ [external] + L-Cystine [external] <-> Na+ [internal] + L-Cystine [internal] | several | - | tcyP [b1729] | -
TR0000381 | L-Cystine [internal] <-> L-Cystine [external] | several | - | ompF [b0929] or phoE [b0241] or ompC [b2215] | -
TR2000381 | H+ [external] + L-Cystine [internal] <-> H+ [internal] + L-Cystine [external] | several | - | yahN [b0328] | -
TO3001444 | ATP [internal] + L-Cystine [external] + H2O [internal] -> H+ [internal] + ADP [internal] + Phosphate [internal] + L-Cystine [internal] | several | - | tcyJ [b1920] and tcyN [b1917] and tcyL [b1918] | -
TO1100141 | Na+ [external] + Propionate [external] -> Na+ [internal] + Propionate [internal] | several | - | actP [b4067] | -
TR0000141 | Propionate [external] <-> Propionate [internal] | several | - | ompF [b0929] or phoE [b0241] or ompC [b2215] | -
TI0000141 | Propionate [internal] -> Propionate [external] | several | - | ompF [b0929] | -
TO0000141 | Propionate [external] -> Propionate [internal] | several | - | ompF [b0929] | -
TO1000141 | Propionate [external] + H+ [external] -> H+ [internal] + Propionate [internal] | several | - | putP [b1015] | -
TI2000506 | gamma-Glutamylcysteine [internal] + H+ [external] -> H+ [internal] + gamma-Glutamylcysteine [external] | several | - | ydeE [b1534] | -
TO0000506 | gamma-Glutamylcysteine [external] -> gamma-Glutamylcysteine [internal] | several | - | ompF [b0929] or btsT [b4354] or cstA [b0598] or ampG [b0433] | -
TI3000207 | gamma-Glutamylcysteine [internal] + ATP [internal] + H2O [internal] -> gamma-Glutamylcysteine [external] + H+ [internal] + Phosphate [internal] + ADP [internal] | several | - | (yejF [b2180] and yejA [b2177] and yejB [b2178] and yejE [b2179]) or (mdlB [b0449] and mdlA [b0448]) or msbA [b0914] | -
TO3001166 | gamma-Glutamylcysteine [external] + ATP [internal] + H2O [internal] -> gamma-Glutamylcysteine [internal] + H+ [internal] + ADP [internal] + Phosphate [internal] | several | - | (oppC [b1245] and oppD [b1246] and oppF [b1247] and oppA [b1243] and oppB [b1244]) or (sapC [b1292] and sapB [b1293] and sapA [b1294] and sapF [b1290] and sapD [b1291]) or (ygiS [b3020] and mppA [b1329] and oppC [b1245] and oppD [b1246] and oppF [b1247] and oppA [b1243] and oppB [b1244]) or (sapF [b1290] and oppC [b1245] and oppD [b1246] and oppA [b1243] and oppB [b1244]) or (sapA [b1294] and dppA [b3544] and dppF [b3540] and gsiB [b0830] and dppD [b3541] and dppC [b3542] and dppB [b3543]) or (yejF [b2180] and yejA [b2177] and yejB [b2178] and yejE [b2179]) or (ygiS [b3020] and oppC [b1245]) or mdlB [b0449] or msbA [b0914] | -
TO0030760 | COPPER (I) ION [external] -> COPPER (I) ION [internal] | several | - | mscL [b3291] or ompF [b0929] or yicG [b3646] or lamB [b4036] or yadS [b0157] | -
TZ3101343 | ATP [internal] + COPPER (I) ION [internal] + H2O [internal] + H+ [external] -> 2 H+ [internal] + ADP [internal] + Phosphate [internal] + COPPER (I) ION [external] | several | - | copA [b0484] | -
TZ3100005 | H+ [internal] + ATP [internal] + H2O [internal] + COPPER (I) ION [external] -> Phosphate [internal] + ADP [internal] + COPPER (I) ION [internal] + 2 H+ [external] | several | - | copA [b0484] | -
TI0030760 | COPPER (I) ION [internal] -> COPPER (I) ION [external] | several | - | mscL [b3291] or mscS [b2924] or ompF [b0929] or mscM [b4159] or mscK [b0465] | -
TR0030760 | COPPER (I) ION [internal] <-> COPPER (I) ION [external] | several | - | ybhM [b0787] or hscA [b2526] or pppA [b2972] or ompF [b0929] or phoE [b0241] or ompC [b2215] or dnaK [b0014] or yccA [b0970] | -
TI9900001 | H+ [internal] + COPPER (I) ION [internal] -> H+ [internal] + COPPER (I) ION [external] | several | - | cusF [b0573] and cusA [b0575] and cusB [b0574] | -
TI3000036 | ATP [internal] + COPPER (I) ION [internal] + H2O [internal] -> H+ [internal] + ADP [internal] + Phosphate [internal] + COPPER (I) ION [external] | several | - | (ybbP [b0496] and ybbA [b0495]) or copA [b0484] | -
TZ3101388 | Ni2+ [internal] + ATP [internal] + H2O [internal] + H+ [external] -> 2 H+ [internal] + Ni2+ [external] + Phosphate [internal] + ADP [internal] | several | - | zntA [b3469] | -
TO3000793 | ATP [internal] + Ni2+ [external] + H2O [internal] -> Ni2+ [internal] + H+ [internal] + Phosphate [internal] + ADP [internal] | several | - | nikE [b3480] and nikC [b3478] and nikD [b3479] and nikA [b3476] and nikB [b3477] | -
TI0000244 | Ni2+ [internal] -> Ni2+ [external] | several | - | (rcnB [b2107] and rcnA [b2106]) or mscL [b3291] or mscS [b2924] or ompF [b0929] or mscM [b4159] or mscK [b0465] | -
TR0000244 | Ni2+ [internal] <-> Ni2+ [external] | several | - | corA [b3816] or ybhM [b0787] or hscA [b2526] or pppA [b2972] or ompF [b0929] or phoE [b0241] or ompC [b2215] or dnaK [b0014] or yccA [b0970] | -
TO0000244 | Ni2+ [external] -> Ni2+ [internal] | several | - | corA [b3816] or mscL [b3291] or ompF [b0929] or yicG [b3646] or lamB [b4036] or yadS [b0157] | -
TI3000035 | Ni2+ [internal] + ATP [internal] + H2O [internal] -> H+ [internal] + Ni2+ [external] + Phosphate [internal] + ADP [internal] | several | - | (ybbP [b0496] and ybbA [b0495]) or msbA [b0914] | -
TR2003282 | L-Allothreonine [internal] + H+ [external] <-> H+ [internal] + L-Allothreonine [external] | several | - | yahN [b0328] | -
TO1003282 | H+ [external] + L-Allothreonine [external] -> L-Allothreonine [internal] + H+ [internal] | several | - | cyuP [b3110] or yqeG [b2845] or yhjV [b3539] or ybaT [b0486] | -
TI2003282 | L-Allothreonine [internal] + H+ [external] -> H+ [internal] + L-Allothreonine [external] | several | - | rhtC [b3823] | -
TI0003282 | L-Allothreonine [internal] -> L-Allothreonine [external] | several | - | yedA [b1959] or ychE [b1242] | -
TZ3101384 | H+ [internal] + ATP [internal] + Zn2+ [external] + H2O [internal] -> Phosphate [internal] + ADP [internal] + Zn2+ [internal] + 2 H+ [external] | several | - | zntA [b3469] | -
TZ2900006 | Zn2+ [internal] + H+ [external] -> H+ [internal] + Zn2+ [external] | several | - | fieF [b3915] or zntA [b3469] or zitB [b0752] | -
TR0000034 | Zn2+ [internal] <-> Zn2+ [external] | several | - | ybhM [b0787] or hscA [b2526] or pppA [b2972] or ompF [b0929] or phoE [b0241] or ompC [b2215] or dnaK [b0014] or yccA [b0970] | -
TO0000034 | Zn2+ [external] -> Zn2+ [internal] | several | - | mscL [b3291] or zupT [b3040] or ompF [b0929] or yicG [b3646] or lamB [b4036] or yadS [b0157] | -
TZ2900007 | Zn2+ [internal] + H+ [external] + K+ [external] -> H+ [internal] + Zn2+ [external] + K+ [internal] | several | - | fieF [b3915] or zitB [b0752] | -
TO3000725 | ATP [internal] + Zn2+ [external] + H2O [internal] -> H+ [internal] + ADP [internal] + Phosphate [internal] + Zn2+ [internal] | several | - | znuC [b1858] and znuB [b1859] and znuA [b1857] | -
TI0000034 | Zn2+ [internal] -> Zn2+ [external] | several | - | mscL [b3291] or mscS [b2924] or ompF [b0929] or mscM [b4159] or mscK [b0465] or zntB [b1342] | -
TI3000032 | ATP [internal] + Zn2+ [internal] + H2O [internal] -> H+ [internal] + Phosphate [internal] + ADP [internal] + Zn2+ [external] | several | - | (ybbP [b0496] and ybbA [b0495]) or zntA [b3469] | -

Subsystem: Transport